One subsystem of YL31 (AGStecher/OMM12-Resource), a genome-scale metabolic model of Flavonifractor plautii: 5 reactions and 11 genes.

1. ATP phosphohydrolase (protein-secreting), EC 7.1.2.2, 3.6.3.14
   H2O + ATP => Phosphate + H+ + ADP  (cytosol)
   Genes: ((QQR05040_1 or QQR05114_1 or QQR07671_1 or QQR07734_1) and QQR05116_1) or QQR04341_1 or QQR04869_1 or QQR05508_1 or QQR06200_1

2. UDP-N-acetyl-D-glucosamine 2-epimerase, EC 5.1.3.14
   H2O + UDP-N-acetylglucosamine => UDP + N-Acetyl-D-mannosamine  (cytosol)
   Genes: QQR05705_1

3. UDP-N-acetyl-D-glucosamine 2-epimerase, EC 5.1.3.14
   UDP-N-acetylglucosamine <=> UDP-N-acetyl-D-mannosamine  (cytosol)
   Genes: QQR05705_1

4. N-acetyl-D-mannosamine N-acetylmannosaminohydrolase, EC 5.1.3.14
   H2O + UDP-N-acetyl-D-mannosamine => UDP + N-Acetyl-D-mannosamine  (cytosol)
   Genes: QQR05705_1

5. UDP-N-acetyl-D-glucosamine:undecaprenyl-phosphate N-acetyl-D-glucosamine phosphotransferase, EC 2.7.8.33
   UDP-N-acetylglucosamine + Undecaprenylphosphate <=> UMP + Undecaprenyl diphospho N-acetyl-glucosamine  (cytosol)
   Genes: QQR05704_1

Genes: QQR05040_1, QQR05114_1, QQR07671_1, QQR07734_1, QQR05116_1, QQR04341_1, QQR04869_1, QQR05508_1, QQR06200_1, QQR05705_1, QQR05704_1

Subsystem: poly(ribitol phosphate) wall teichoic acid biosynthesis I (B. subtilis)